Homo sapiens (RyanYip-Kat/scCompass): Transport, Mitochondrial
Organism: Homo sapiens
187 reactions and 30 genes.

reaction | equation | compartment | EC | gene rule | PMID
5-glutamyl-10FTHF transport, mitochondrial | 10fthf5glu c [mitochondria] → 10fthf5glu c [cytosol] | several | - | - | -
6-glutamyl-10FTHF transport, mitochondrial | 10fthf6glu c [mitochondria] → 10fthf6glu c [cytosol] | several | - | - | -
7-glutamyl-10FTHF transport, mitochondrial | 10fthf7glu c [mitochondria] → 10fthf7glu c [cytosol] | several | - | - | -
10-Formyltetrahydrofolate mitochondrial transport via diffusion | 10-Formyltetrahydrofolate [cytosol] ⇌ 10-Formyltetrahydrofolate [mitochondria] | several | - | - | -
11-deoxycortisol intracellular transport | 11docrtsl c [cytosol] ⇌ 11docrtsl c [mitochondria] | several | - | - | -
11-deoxycorticosterone intracellular transport | 11docrtstrn c [cytosol] ⇌ 11docrtstrn c [mitochondria] | several | - | - | -
24,25DHVITD2tm | 2425dhvitd2 c [mitochondria] → 2425dhvitd2 c [cytosol] | several | - | - | -
24,25DHVITD3tm | 2425dhvitd3 c [mitochondria] → 2425dhvitd3 c [cytosol] | several | - | - | -
25-hydroxyvitamin D2 transport from mitochondria | 25hvitd2 c [mitochondria] → 25hvitd2 c [cytosol] | several | - | - | -
25-hydroxyvitamin D3 transport from mitochondria | 25hvitd3 c [mitochondria] → 25hvitd3 c [cytosol] | several | - | - | -
3-amino-isobutyrate transport, mitochondrial | 3aib c [mitochondria] → 3aib c [cytosol] | several | - | - | -
3-methyl-2-oxobutanoate mitochondrial transport via proton symport | 3-Methyl-2-oxobutanoate [cytosol] + H+ [cytosol] → 3-Methyl-2-oxobutanoate [mitochondria] + H+ [mitochondria] | several | - | - | -
3-Methyl-2-oxopentanoate mitochondrial transport via proton symport | (S)-3-Methyl-2-oxopentanoate [cytosol] + H+ [cytosol] → (S)-3-Methyl-2-oxopentanoate [mitochondria] + H+ [mitochondria] | several | - | - | -
4 aminobutanoate mitochondrial transport via diffusion | 4-Aminobutanoate [cytosol] ⇌ 4-Aminobutanoate [mitochondria] | several | - | - | -
4-methyl-2-oxopentanoate mitochondrial transport  via proton symport | 4-Methyl-2-oxopentanoate [cytosol] + H+ [cytosol] → 4-Methyl-2-oxopentanoate [mitochondria] + H+ [mitochondria] | several | - | - | -
5-glutamyl-THF transport,m mitochondrial | 5thf c [mitochondria] → 5thf c [cytosol] | several | - | - | -
6-glutamyl-DHF transport,m mitochondrial | 6dhf c [mitochondria] → 6dhf c [cytosol] | several | - | - | -
6-glutamyl-THF transport,m mitochondrial | 6thf c [mitochondria] → 6thf c [cytosol] | several | - | - | -
7-glutamyl-DHF transport,m mitochondrial | 7dhf c [mitochondria] → 7dhf c [cytosol] | several | - | - | -
7-glutamyl-THF transport,m mitochondrial | 7thf c [mitochondria] → 7thf c [cytosol] | several | - | - | -
Aminoacetone transport (mitochondrial) | Aminoacetone [mitochondria] → Aminoacetone [cytosol] | several | - | - | -
Acetoacetate mitochondrial transport via H+ symport | Acetoacetate [cytosol] + H+ [cytosol] ⇌ Acetoacetate [mitochondria] + H+ [mitochondria] | several | - | SLC16A1 | -
Acetaldehyde mitochondrial diffusion | Acetaldehyde [mitochondria] ⇌ Acetaldehyde [cytosol] | several | - | - | -
Acetone mitochondrial transport via proton symport | Acetone [cytosol] + H+ [cytosol] ⇌ Acetone [mitochondria] + H+ [mitochondria] | several | - | SLC16A1 | -
O acetylcarnintine transport into mitochondria via diffusion | O Acetylcarnitine [cytosol] → O Acetylcarnitine [mitochondria] | several | - | SLC25A20 | -
Acetate mitochondrial transport via proton symport | Acetate [cytosol] + H+ [cytosol] ⇌ Acetate [mitochondria] + H+ [mitochondria] | several | - | - | -
Equilibrative nucleoside transporter, mitochondrial | Adenosine [cytosol] ⇌ Adenosine [mitochondria] | several | - | SLC29A1 | -
Aldosterone intracellular transport | Aldstrn c [cytosol] ⇌ Aldstrn c [mitochondria] | several | - | - | -
S-Adenosyl-L-methionine reversible transport, mitochondrial | S-Adenosyl-L-homocysteine [mitochondria] + S-Adenosyl-L-methionine [cytosol] ⇌ S-Adenosyl-L-homocysteine [cytosol] + S-Adenosyl-L-methionine [mitochondria] | several | - | SLC25A26 or SLC25A26 or SLC25A26 | -
Arginine mitochondrial transport via ornithine carrier | L-Arginine [cytosol] + H+ [mitochondria] ⇌ L-Arginine [mitochondria] + H+ [cytosol] | several | - | SLC25A2 or SLC25A15 | -
L-asparagine transport, mitochondrial | L-Asparagine [cytosol] → L-Asparagine [mitochondria] | several | - | - | -
ADP/ATP transporter, mitochondrial | ADP [cytosol] + ATP [mitochondria] → ADP [mitochondria] + ATP [cytosol] | several | 2.7.4.6 | SLC25A6 or SLC25A4 or SLC25A5 | -
Beta-alanine transport, mitochondria | Beta-Alanine [cytosol] ⇌ Beta-Alanine [mitochondria] | several | - | - | -
(R)-3-Hydroxybutanoate mitochondrial transport via H+ symport | (R)-3-Hydroxybutanoate [cytosol] + H+ [cytosol] ⇌ (R)-3-Hydroxybutanoate [mitochondria] + H+ [mitochondria] | several | - | - | -
Biotin reversible transport via proton symport, mitochondria | Biotin [cytosol] + H+ [cytosol] ⇌ Biotin [mitochondria] + H+ [mitochondria] | several | - | SLC16A1 | -
Butyrate mitochondrial transport via proton symport, reversible | Butyrate (n-C4:0) [cytosol] + H+ [cytosol] ⇌ Butyrate (n-C4:0) [mitochondria] + H+ [mitochondria] | several | - | SLC16A1 | -
Cob(II)alamine transport, mitochondrial | Cbl2 c [cytosol] → Cbl2 c [mitochondria] | several | - | MMAA | -
CCA D3tm | Cca d3 c [mitochondria] → Cca d3 c [cytosol] | several | - | - | -
Intracellular transport | Cdpdag hs c [cytosol] ⇌ Cdpdag hs c [mitochondria] | several | - | - | -
Choline transport via diffusion (cytosol to mitochondria) | Choline [cytosol] ⇌ Choline [mitochondria] | several | - | - | -
Cholesterol intracellular transport | Chsterol c [lysosome] ⇌ Chsterol c [mitochondria] | several | - | STARD3 | -
Cholesterol intracellular transport | Chsterol c [endoplasmic reticulum] ⇌ Chsterol c [mitochondria] | several | - | - | -
Cholesterol intracellular transport | Chsterol c [cytosol] ⇌ Chsterol c [mitochondria] | several | - | - | -
Citrate transport  mitochondrial | Citrate [cytosol] + Phosphoenolpyruvate [mitochondria] ⇌ Citrate [mitochondria] + Phosphoenolpyruvate [cytosol] | several | - | SLC25A1 | -
Citrate transport  mitochondrial | Citrate [cytosol] + L-Malate [mitochondria] ⇌ Citrate [mitochondria] + L-Malate [cytosol] | several | - | SLC25A1 | -
Dicarboxylate/tricarboxylate carrier (mal:akg), mitochondrial | 2-Oxoglutarate [mitochondria] + L-Malate [cytosol] ⇌ 2-Oxoglutarate [cytosol] + L-Malate [mitochondria] | several | - | SLC25A11 | -
Malate:sulfite antiport, mitochondrial | L-Malate [cytosol] + Sulfite [mitochondria] ⇌ L-Malate [mitochondria] + Sulfite [cytosol] | several | - | SLC25A10 | -
Malate:sulfate antiport, mitochondrial | L-Malate [cytosol] + Sulfate [mitochondria] ⇌ L-Malate [mitochondria] + Sulfate [cytosol] | several | - | SLC25A10 | -
Malate:thiosulfate antiport, mitochondrial | L-Malate [cytosol] + Thiosulfate [mitochondria] ⇌ L-Malate [mitochondria] + Thiosulfate [cytosol] | several | - | SLC25A10 | -
Malate transport  mitochondrial | L-Malate [cytosol] + Phosphate [mitochondria] ⇌ L-Malate [mitochondria] + Phosphate [cytosol] | several | - | SLC25A10 | -
Fumarate:thiosulfate antiport, mitochondrial | Fumarate [cytosol] + Thiosulfate [mitochondria] ⇌ Fumarate [mitochondria] + Thiosulfate [cytosol] | several | - | SLC25A10 | -
Fumarate:sulfite antiport, mitochondrial | Fumarate [cytosol] + Sulfite [mitochondria] ⇌ Fumarate [mitochondria] + Sulfite [cytosol] | several | - | SLC25A10 | -
Fumarate:sulfate antiport, mitochondrial | Fumarate [cytosol] + Sulfate [mitochondria] ⇌ Fumarate [mitochondria] + Sulfate [cytosol] | several | - | SLC25A10 | -
Fumarate transport, mitochondrial | Fumarate [cytosol] + Phosphate [mitochondria] ⇌ Fumarate [mitochondria] + Phosphate [cytosol] | several | - | SLC25A10 | -
CO2 transport  diffusion   mitochondrial | CO2 [cytosol] ⇌ CO2 [mitochondria] | several | - | - | -
CoA transporter  mitochondrial   irreversible | Coenzyme A [cytosol] ⇌ Coenzyme A [mitochondria] | several | - | SLC25A16 | -
L carnitine transport out of mitochondria via diffusion | L-Carnitine [mitochondria] → L-Carnitine [cytosol] | several | - | SLC25A20 | -
Cortisol intracellular transport | Crtsl c [cytosol] ⇌ Crtsl c [mitochondria] | several | - | - | -
Corticosterone intracellular transport | Crtstrn c [cytosol] ⇌ Crtstrn c [mitochondria] | several | - | - | -
Cyanide transport via diffusion (mitochondrial) | Hydrogen cyanide [cytosol] ⇌ Hydrogen cyanide [mitochondria] | several | - | - | -
Cytidine facilated transport in mitochondria | Cytidine [cytosol] ⇌ Cytidine [mitochondria] | several | - | SLC29A1 | -
Lipid, flip-flop intracellular transport | All trans Decaprenyl diphosphate [cytosol] ⇌ All trans Decaprenyl diphosphate [mitochondria] | several | - | - | -
Deoyguanosine transport in mitochondria | Deoxyguanosine [cytosol] ⇌ Deoxyguanosine [mitochondria] | several | - | - | -
Dihydrofolate reversible mitochondrial transport | 7,8-Dihydrofolate [cytosol] ⇌ 7,8-Dihydrofolate [mitochondria] | several | - | - | -
Dimethylglycine transport via diffusion (cytosol to mitochondria) | N,N-Dimethylglycine [cytosol] ⇌ N,N-Dimethylglycine [mitochondria] | several | - | - | -
DCTP transport via ATP antiport | ATP [mitochondria] + DCTP [cytosol] → ATP [cytosol] + DCTP [mitochondria] | several | - | SLC25A19 | -
DATP transport via ADP antiport | ADP [mitochondria] + DATP [cytosol] → ADP [cytosol] + DATP [mitochondria] | several | - | SLC25A19 | -
DATP transport via ATP antiport | ATP [mitochondria] + DATP [cytosol] → ATP [cytosol] + DATP [mitochondria] | several | - | SLC25A19 | -
DUTP transport via ADP antiport | ADP [mitochondria] + DUTP [cytosol] → ADP [cytosol] + DUTP [mitochondria] | several | - | SLC25A19 | -
DUTP transport via ATP antiport | ATP [mitochondria] + DUTP [cytosol] → ATP [cytosol] + DUTP [mitochondria] | several | - | SLC25A19 | -
DTTP transport via ATP antiport | ATP [mitochondria] + DTTP [cytosol] → ATP [cytosol] + DTTP [mitochondria] | several | - | SLC25A19 | -
DTTP transport via ADP antiport | ADP [mitochondria] + DTTP [cytosol] → ADP [cytosol] + DTTP [mitochondria] | several | - | SLC25A19 | -
DCTP transport via ADP antiport | ADP [mitochondria] + DCTP [cytosol] → ADP [cytosol] + DCTP [mitochondria] | several | - | SLC25A19 | -
DGTP transport via ATP antiport | ATP [mitochondria] + DGTP [cytosol] → ATP [cytosol] + DGTP [mitochondria] | several | - | SLC25A19 | -
DGTP transport via ADP antiport | ADP [mitochondria] + DGTP [cytosol] → ADP [cytosol] + DGTP [mitochondria] | several | - | SLC25A19 | -
D lactate transport  mitochondrial | H+ [cytosol] + D-Lactate [cytosol] ⇌ H+ [mitochondria] + D-Lactate [mitochondria] | several | - | SLC16A1 | -
Formaldehyde transport via diffusion (mitochondrial) | Formaldehyde [mitochondria] ⇌ Formaldehyde [cytosol] | several | - | - | -
Iron (II) transport | Fe2+ [cytosol] + H+ [cytosol] → Fe2+ [mitochondria] + H+ [mitochondria] | several | - | - | -
Formate mitochondrial transport | Formate [mitochondria] ⇌ Formate [cytosol] | several | - | - | -
Guanosine facilated transport in mitochondria | Guanosine [cytosol] ⇌ Guanosine [mitochondria] | several | - | SLC29A1 | -
L-glutamine transport via electroneutral transporter | L-Glutamine [cytosol] → L-Glutamine [mitochondria] | several | - | - | -
Amino acid transporter (glu-L), mitochondrial | L-Glutamate [cytosol] + H+ [cytosol] ⇌ L-Glutamate [mitochondria] + H+ [mitochondria] | several | - | SLC25A22 or SLC25A18 or SLC25A12 or SLC25A13 | -
Aspartate-glutamate mitochondrial shuttle | L-Aspartate [mitochondria] + L-Glutamate [cytosol] + H+ [cytosol] ⇌ L-Aspartate [cytosol] + L-Glutamate [mitochondria] + H+ [mitochondria] | several | - | SLC25A12 or SLC25A13 | -
Cysteinesulfinate-aspartate mitochondrial shuttle | 3-Sulfino-L-alanine [mitochondria] + L-Aspartate [cytosol] ⇌ 3-Sulfino-L-alanine [cytosol] + L-Aspartate [mitochondria] | several | - | SLC25A13 or SLC25A12 | -
Glyoxylate transport, mitochondrial | Glyoxylate [cytosol] ⇌ Glyoxylate [mitochondria] | several | - | - | -
Glycine betaine transport via diffusion (mitochondria to cytosol) | Glycine betaine [mitochondria] ⇌ Glycine betaine [cytosol] | several | - | - | -
Glycerol 3 phosphate shuttle | Glycerol 3-phosphate [cytosol] → Glycerol 3-phosphate [mitochondria] | several | - | - | -
Glycerol transport | Glycerol [cytosol] ⇌ Glycerol [mitochondria] | several | - | - | -
Glycine passive transport to mitochondria | Glycine [cytosol] ⇌ Glycine [mitochondria] | several | - | - | -
Hydrogen peroxide transport via diffusion, mitochondria | Hydrogen peroxide [cytosol] ⇌ Hydrogen peroxide [mitochondria] | several | - | - | -
H2O transport  mitochondrial | H2O [cytosol] ⇌ H2O [mitochondria] | several | - | AQP8 | -
Hydroxymethylglutaryl CoA reversible mitochondrial transport | Hydroxymethylglutaryl CoA [cytosol] ⇌ Hydroxymethylglutaryl CoA [mitochondria] | several | - | - | -
Uncoupling protein | H+ [cytosol] → H+ [mitochondria] | several | - | SLC25A14 or UCP3 or UCP1 or UCP3 or SLC25A14 or SLC25A27 or UCP2 | -
ILEt5m | L-Isoleucine [cytosol] ⇌ L-Isoleucine [mitochondria] | several | - | - | -
Inosine facilated transport in mitochondria | Inosine [cytosol] ⇌ Inosine [mitochondria] | several | - | SLC29A1 | -
Leucine mitochondrial transport | L-Leucine [cytosol] ⇌ L-Leucine [mitochondria] | several | - | - | -
Lysine mitochondrial transport via ornithine carrier | H+ [mitochondria] + L-Lysine [cytosol] ⇌ H+ [cytosol] + L-Lysine [mitochondria] | several | - | SLC25A2 or SLC25A15 | -
L  LACtcm | L-Lactate [cytosol] → L-Lactate [mitochondria] | several | - | AQP9 | -
L lactate transport  mitochondrial | H+ [cytosol] + L-Lactate [cytosol] ⇌ H+ [mitochondria] + L-Lactate [mitochondria] | several | - | SLC16A1 | -
N-acetyl-L-aspartate transport (mitochondria to cytosol) | Nacasp c [mitochondria] → Nacasp c [cytosol] | several | - | - | -
Superoxide anion transport via diffusion (mitochondria) | Superoxide anion [cytosol] ⇌ Superoxide anion [mitochondria] | several | - | - | -
O2 transport  diffusion | O2 [cytosol] ⇌ O2 [mitochondria] | several | - | - | -
Octanoyl-CoA transport, diffusion | Octanoyl-CoA (n-C8:0CoA) [cytosol] → Octanoyl-CoA (n-C8:0CoA) [mitochondria] | several | - | - | -
Ornithine mitochondrial transport via proton antiport | H+ [cytosol] + Ornithine [mitochondria] ⇌ H+ [mitochondria] + Ornithine [cytosol] | several | - | SLC25A2 or SLC25A15 | -
Ornithine mitochondrial transport exchange with citruline | L-Citrulline [cytosol] + H+ [cytosol] + Ornithine [mitochondria] ⇌ L-Citrulline [mitochondria] + H+ [mitochondria] + Ornithine [cytosol] | several | - | SLC25A15 or SLC25A2 | -
Citrulline transport via diffusion, mitochondria | L-Citrulline [mitochondria] ⇌ L-Citrulline [cytosol] | several | - | SLC25A2 or SLC25A15 | -
Phosphatidylcholine flippase | ATP [cytosol] + H2O [cytosol] + Pchol hs c [mitochondria] → ADP [cytosol] + H+ [cytosol] + Pchol hs c [cytosol] + Phosphate [cytosol] | several | - | ATP10A | -
Phosphatidylethanolamine flippase | ATP [cytosol] + H2O [cytosol] + Pe hs c [cytosol] → ADP [cytosol] + H+ [cytosol] + Pe hs c [mitochondria] + Phosphate [cytosol] | several | - | ATP8A1 or ATP10A | -
PE HStm | Pe hs c [cytosol] ⇌ Pe hs c [mitochondria] | several | - | - | -
Protoheme transport (mitochondria) | Protoheme [mitochondria] ⇌ Protoheme [cytosol] | several | - | - | -
Phosphate transporter  mitochondrial | H+ [cytosol] + Phosphate [cytosol] ⇌ H+ [mitochondria] + Phosphate [mitochondria] | several | - | SLC25A3 or SLC25A3 or SLC25A3 or SLC25A3 | -
Propanoate transport, mitochondria | Propionate (n-C3:0) [cytosol] → Propionate (n-C3:0) [mitochondria] | several | - | - | -
Pregnenolone intracellular transport | Prgnlone c [cytosol] ⇌ Prgnlone c [mitochondria] | several | - | - | -
L proline transport  mitochondrial | L-Proline [cytosol] ⇌ L-Proline [mitochondria] | several | - | - | -
Phosphatidylserine flippase | ATP [cytosol] + H2O [cytosol] + Ps hs c [cytosol] → ADP [cytosol] + H+ [cytosol] + Phosphate [cytosol] + Ps hs c [mitochondria] | several | - | ATP8A1 or ATP10A | -
Pyridoxamine 5'-phosphate transport via diffusion, mitochondrial | Pyridoxamine 5'-phosphate [cytosol] ⇌ Pyridoxamine 5'-phosphate [mitochondria] | several | - | - | -
Pyridoxal 5'-phosphate transport via diffusion, mitochondrial | Pyridoxal 5'-phosphate [cytosol] ⇌ Pyridoxal 5'-phosphate [mitochondria] | several | - | - | -
Pyruvate mitochondrial transport via proton symport | H+ [cytosol] + Pyruvate [cytosol] ⇌ H+ [mitochondria] + Pyruvate [mitochondria] | several | - | SLC16A1 | -
Sarcosine transport (mitochondrial) | Sarcosine [cytosol] → Sarcosine [mitochondria] | several | - | - | -
Succinate transport  mitochondrial | Phosphate [mitochondria] + Succinate [cytosol] ⇌ Phosphate [cytosol] + Succinate [mitochondria] | several | - | SLC25A10 | -
Thiocyanate transport via diffusion (mitochondrial) | Thiocyanate [mitochondria] → Thiocyanate [cytosol] | several | - | - | -
5,6,7,8-Tetrahydrofolate transport, diffusion, mitochondrial | 5,6,7,8-Tetrahydrofolate [cytosol] ⇌ 5,6,7,8-Tetrahydrofolate [mitochondria] | several | - | - | -
Thiamine monophosphate transport, mitochondrial | Hydroxide ion [mitochondria] + Thiamin monophosphate [cytosol] ⇌ Hydroxide ion [cytosol] + Thiamin monophosphate [mitochondria] | several | - | - | -
Thiamine diphosphate transport in via anion antiport, mitochondria | 2 Hydroxide ion [mitochondria] + Thiamine diphosphate [cytosol] → 2 Hydroxide ion [cytosol] + Thiamine diphosphate [mitochondria] | several | - | - | -
Thiamine transport in via proton symport, mitochondrial | H+ [cytosol] + Thiamin [cytosol] → H+ [mitochondria] + Thiamin [mitochondria] | several | - | - | -
Thymd transport | Thymidine [cytosol] ⇌ Thymidine [mitochondria] | several | - | SLC29A1 | -
Uridine facilated transport in mitochondria | Uridine [cytosol] ⇌ Uridine [mitochondria] | several | - | SLC29A1 | -
Valine reversible mitochondrial transport | L-Valine [cytosol] ⇌ L-Valine [mitochondria] | several | - | - | -
Vitamin D2 transport from mitochondria | Vitd2 c [mitochondria] ⇌ Vitd2 c [cytosol] | several | - | - | -
27 hydroxy cholesterol transport | Xol27oh m [endoplasmic reticulum] ⇌ Xol27oh m [mitochondria] | several | - | - | -
Lipid, flip-flop intracellular transport | Xol7ah2 c [cytosol] ⇌ Xol7ah2 c [mitochondria] | several | - | - | -
Lipid, flip-flop intracellular transport | Xoltriol c [cytosol] ⇌ Xoltriol c [mitochondria] | several | - | - | -
DADP transport via dCDP antiport | DADP [cytosol] + DCDP [mitochondria] → DADP [mitochondria] + DCDP [cytosol] | several | - | SLC25A19 | -
DUDP transport via dADP antiport | DADP [mitochondria] + DUDP [cytosol] → DADP [cytosol] + DUDP [mitochondria] | several | - | SLC25A19 | -
DADP transport via dGDP antiport | DADP [cytosol] + DGDP [mitochondria] → DADP [mitochondria] + DGDP [cytosol] | several | - | SLC25A19 | -
DTDP transport via dADP antiport | DADP [mitochondria] + DTDP [cytosol] → DADP [cytosol] + DTDP [mitochondria] | several | - | SLC25A19 | -
DADP transport via ADP antiport | ADP [mitochondria] + DADP [cytosol] → ADP [cytosol] + DADP [mitochondria] | several | - | SLC25A19 | -
DCDP transport via dADP antiport | DADP [mitochondria] + DCDP [cytosol] → DADP [cytosol] + DCDP [mitochondria] | several | - | SLC25A19 | -
DADP transport via ATP antiport | ATP [mitochondria] + DADP [cytosol] → ATP [cytosol] + DADP [mitochondria] | several | - | SLC25A19 | -
DGDP transport via dADP antiport | DADP [mitochondria] + DGDP [cytosol] → DADP [cytosol] + DGDP [mitochondria] | several | - | SLC25A19 | -
DADP transport via dUDP antiport | DADP [cytosol] + DUDP [mitochondria] → DADP [mitochondria] + DUDP [cytosol] | several | - | SLC25A19 | -
DUTP transport via dADP antiport | DADP [mitochondria] + DUTP [cytosol] → DADP [cytosol] + DUTP [mitochondria] | several | - | SLC25A19 | -
DADP transport via dTDP antiport | DADP [cytosol] + DTDP [mitochondria] → DADP [mitochondria] + DTDP [cytosol] | several | - | SLC25A19 | -
DTTP transport via dADP antiport | DADP [mitochondria] + DTTP [cytosol] → DADP [cytosol] + DTTP [mitochondria] | several | - | SLC25A19 | -
DCTP transport via dADP antiport | DADP [mitochondria] + DCTP [cytosol] → DADP [cytosol] + DCTP [mitochondria] | several | - | SLC25A19 | -
DGTP transport via dADP antiport | DADP [mitochondria] + DGTP [cytosol] → DADP [cytosol] + DGTP [mitochondria] | several | - | SLC25A19 | -
Deoxynucleotide carrier (datp), mitochondrial | DADP [mitochondria] + DATP [cytosol] → DADP [cytosol] + DATP [mitochondria] | several | - | SLC25A19 | -
DTDP transport via ATP antiport | ATP [mitochondria] + DTDP [cytosol] → ATP [cytosol] + DTDP [mitochondria] | several | - | SLC25A19 | -
DUDP transport via dTDP antiport | DTDP [mitochondria] + DUDP [cytosol] → DTDP [cytosol] + DUDP [mitochondria] | several | - | SLC25A19 | -
DTDP transport via ADP antiport | ADP [mitochondria] + DTDP [cytosol] → ADP [cytosol] + DTDP [mitochondria] | several | - | SLC25A19 | -
DCDP transport via dTDP antiport | DCDP [cytosol] + DTDP [mitochondria] → DCDP [mitochondria] + DTDP [cytosol] | several | - | SLC25A19 | -
DUDP transport via dCDP antiport | DCDP [mitochondria] + DUDP [cytosol] → DCDP [cytosol] + DUDP [mitochondria] | several | - | SLC25A19 | -
DCDP transport via dUDP antiport | DCDP [cytosol] + DUDP [mitochondria] → DCDP [mitochondria] + DUDP [cytosol] | several | - | SLC25A19 | -
DTDP transport via dCDP antiport | DCDP [mitochondria] + DTDP [cytosol] → DCDP [cytosol] + DTDP [mitochondria] | several | - | SLC25A19 | -
DCDP transport via dGDP antiport | DCDP [cytosol] + DGDP [mitochondria] → DCDP [mitochondria] + DGDP [cytosol] | several | - | SLC25A19 | -
DGDP transport via dCDP antiport | DCDP [mitochondria] + DGDP [cytosol] → DCDP [cytosol] + DGDP [mitochondria] | several | - | SLC25A19 | -
DCDP transport via ADP antiport | ADP [mitochondria] + DCDP [cytosol] → ADP [cytosol] + DCDP [mitochondria] | several | - | SLC25A19 | -
DATP transport via dCDP antiport | DATP [cytosol] + DCDP [mitochondria] → DATP [mitochondria] + DCDP [cytosol] | several | - | SLC25A19 | -
DCDP transport via ATP antiport | ATP [mitochondria] + DCDP [cytosol] → ATP [cytosol] + DCDP [mitochondria] | several | - | SLC25A19 | -
DUTP transport via dCDP antiport | DCDP [mitochondria] + DUTP [cytosol] → DCDP [cytosol] + DUTP [mitochondria] | several | - | SLC25A19 | -
DTTP transport via dCDP antiport | DCDP [mitochondria] + DTTP [cytosol] → DCDP [cytosol] + DTTP [mitochondria] | several | - | SLC25A19 | -
Deoxynucleotide carrier (dctp), mitochondrial | DCDP [mitochondria] + DCTP [cytosol] → DCDP [cytosol] + DCTP [mitochondria] | several | - | SLC25A19 | -
DGTP transport via dCDP antiport | DCDP [mitochondria] + DGTP [cytosol] → DCDP [cytosol] + DGTP [mitochondria] | several | - | SLC25A19 | -
DUDP transport via dGDP antiport | DGDP [mitochondria] + DUDP [cytosol] → DGDP [cytosol] + DUDP [mitochondria] | several | - | SLC25A19 | -
DGDP transport via ATP antiport | ATP [mitochondria] + DGDP [cytosol] → ATP [cytosol] + DGDP [mitochondria] | several | - | SLC25A19 | -
DTDP transport via dGTP antiport | DGDP [mitochondria] + DTDP [cytosol] → DGDP [cytosol] + DTDP [mitochondria] | several | - | SLC25A19 | -
DGDP transport via dUDP antiport | DGDP [cytosol] + DUDP [mitochondria] → DGDP [mitochondria] + DUDP [cytosol] | several | - | SLC25A19 | -
DUTP transport via dGDP antiport | DGDP [mitochondria] + DUTP [cytosol] → DGDP [cytosol] + DUTP [mitochondria] | several | - | SLC25A19 | -
DGDP transport via dTDP antiport | DGDP [cytosol] + DTDP [mitochondria] → DGDP [mitochondria] + DTDP [cytosol] | several | - | SLC25A19 | -
DTTP transport via dGDP antiport | DGDP [mitochondria] + DTTP [cytosol] → DGDP [cytosol] + DTTP [mitochondria] | several | - | SLC25A19 | -
DCTP transport via dGDP antiport | DCTP [cytosol] + DGDP [mitochondria] → DCTP [mitochondria] + DGDP [cytosol] | several | - | SLC25A19 | -
DGTP transport via dGDP antiport | DGDP [mitochondria] + DGTP [cytosol] → DGDP [cytosol] + DGTP [mitochondria] | several | - | SLC25A19 | -
DATP transport via dGDP antiport | DATP [cytosol] + DGDP [mitochondria] → DATP [mitochondria] + DGDP [cytosol] | several | - | SLC25A19 | -
DTDP transport via dUDP antiport | DTDP [cytosol] + DUDP [mitochondria] → DTDP [mitochondria] + DUDP [cytosol] | several | - | SLC25A19 | -
DUTP transport via dTDP antiport | DTDP [mitochondria] + DUTP [cytosol] → DTDP [cytosol] + DUTP [mitochondria] | several | - | SLC25A19 | -
Deoxynucleotide carrier (dttp), mitochondrial | DTDP [mitochondria] + DTTP [cytosol] → DTDP [cytosol] + DTTP [mitochondria] | several | - | SLC25A19 | -
DATP transport via dTDP antiport | DATP [cytosol] + DTDP [mitochondria] → DATP [mitochondria] + DTDP [cytosol] | several | - | SLC25A19 | -
DGTP transport via dTDP antiport | DGTP [cytosol] + DTDP [mitochondria] → DGTP [mitochondria] + DTDP [cytosol] | several | - | SLC25A19 | -
DUDP transport via ADP antiport | ADP [mitochondria] + DUDP [cytosol] → ADP [cytosol] + DUDP [mitochondria] | several | - | SLC25A19 | -
DUTP transport via dUDP antiport | DUDP [mitochondria] + DUTP [cytosol] → DUDP [cytosol] + DUTP [mitochondria] | several | - | SLC25A19 | -
DUDP transport via ATP antiport | ATP [mitochondria] + DUDP [cytosol] → ATP [cytosol] + DUDP [mitochondria] | several | - | SLC25A19 | -
DTTP transport via dUDP antiport | DTTP [cytosol] + DUDP [mitochondria] → DTTP [mitochondria] + DUDP [cytosol] | several | - | SLC25A19 | -
DATP transport via dUDP antiport | DATP [cytosol] + DUDP [mitochondria] → DATP [mitochondria] + DUDP [cytosol] | several | - | SLC25A19 | -
DCTP transport via dUDP antiport | DCTP [cytosol] + DUDP [mitochondria] → DCTP [mitochondria] + DUDP [cytosol] | several | - | SLC25A19 | -
DGTP transport via dUDP antiport | DGTP [cytosol] + DUDP [mitochondria] → DGTP [mitochondria] + DUDP [cytosol] | several | - | SLC25A19 | -
Vitamin D3 transport from mitochondria | Vitd3 c [mitochondria] → Vitd3 c [cytosol] | several | - | - | -
Vitamin D3 transport in mitochondria | Vitd3 c [cytosol] → Vitd3 c [mitochondria] | several | - | - | -